SRR9220809.asm1 (Gibbons-Lab/2021_microbiome_course_data): Amino Acid Metabolism
Organism: an organism or community that the file does not name
42 reactions and 24 genes.
The model file names no subsystems; reactions are grouped by the subsystem or pathway that their identifiers have in BiGG, VMH, KEGG or MetaCyc, so a group may be only a fragment of its pathway.

- (S)-2-Acetolactate -> 2-Oxo-3-hydroxyisovalerate in the cytosol. 2-Acetolactate methylmutase, encoded by k141_39_88.
- (R)-2,3-Dihydroxy-3-methylbutanoate + NADP+ <-> 2-Oxo-3-hydroxyisovalerate + H+ + NADPH in the cytosol. (R)-2,3-Dihydroxy-3-methylbutanoate:NADP+ oxidoreductase, encoded by k141_39_88.
- 2 methylbutyraldehyde + H2O + NAD+ <-> 2 methyl butanoic acid + 2 H+ + NADH in the cytosol. 2 methylbutanal dehydrogenase acid forming, no gene assigned.
- (S)-2-Acetolactate + Thiamine diphosphate <-> Hydroxy ethyl Thiamin diphosphate + Pyruvate in the cytosol. Acetolactate synthase (EC 2.2.1.6), no gene assigned.
- O-Acetyl-L-serine + Reduced thioredoxin + Thiosulfate -> Acetate + L-Cysteine + Sulfite + Oxidized thioredoxin + H+ in the cytosol. O3-Acetyl-L-serine acetate-lyase (adding hydrogen sulfide), encoded by k141_35_526.
- 2-Oxoglutarate + L-Cysteine -> L-Glutamate + Mercaptopyruvate in the cytosol. Aspartate transaminase, encoded by k141_34_221.
- Ala L glu L + H2O <-> L-Alanine + L-Glutamate in the cytosol. Aminopeptidase, encoded by k141_22_160.
- L-Alanine + H2O + NAD+ -> H+ + NADH + Ammonium + Pyruvate in the cytosol. L-alanine dehydrogenase (EC 1.4.1.1), encoded by k141_35_243.
- Ala L asp L + H2O <-> L-Alanine + L-Aspartate in the cytosol. Aminopeptidase, encoded by k141_22_160.
- H2O + H+ + Met L ala L C8H16N2O3S <-> L-Alanine + L-Methionine in the cytosol. Aminopeptidase, encoded by k141_22_160.
- Gly asp L + H2O <-> L-Aspartate + Glycine in the cytosol. Aminopeptidase, encoded by k141_22_160.
- L-Aspartate + ATP + L-Citrulline -> AMP + N(omega)-(L-Arginino)succinate + Diphosphate + H+ in the cytosol. Argininosuccinate synthase, reversible, encoded by k141_20_38.
- Gly asn L + H2O <-> L-Asparagine + Glycine in the cytosol. Aminopeptidase, encoded by k141_22_160.
- Gly glu L + H2O <-> L-Glutamate + Glycine in the cytosol. Aminopeptidase, encoded by k141_22_160.
- N2-Acetyl-L-ornithine + L-Glutamate <-> N-Acetyl-L-glutamate + Ornithine in the cytosol. Ornithine transacetylase (EC 2.3.1.35), encoded by k141_20_43.
- Carbamoyl phosphate + Ornithine <-> L-Citrulline + H+ + Phosphate in the cytosol. Ornithine carbamoyltransferase, encoded by k141_20_40.
- Gly pro L C7H12N2O3 + H2O -> Glycine + H+ + L-Proline in the cytosol. Aminopeptidase, encoded by k141_22_160.
- H2O + Proline-histidine-glutamine tripeptide -> L-Glutamate + L-Histidine + L-Proline in the cytosol. Aminopeptidase, encoded by k141_22_160.
- H2O + Serine-glutamine-glycine tripeptide -> L-Glutamate + Glycine + L-Serine in the cytosol. Aminopeptidase, encoded by k141_22_160.
- 2 ATP + L-Glutamine + H2O + Bicarbonate -> 2 ADP + Carbamoyl phosphate + L-Glutamate + 2 H+ + Phosphate in the cytosol. Carbamoyl-phosphate synthase (glutamine-hydrolysing), encoded by k141_35_466 and k141_35_467.
- 5-O-(1-Carboxyvinyl)-3-phosphoshikimate -> Chorismate + Phosphate in the cytosol. Chorismate synthase, encoded by k141_35_264.
- O-Acetyl-L-serine + L-Homocysteine -> Acetate + L-Cystathionine + H+ in the cytosol. Cystathionine gamma-lyase, encoded by k141_35_525.
- 2-Dehydro-3-deoxy-D-arabino-heptonate 7-phosphate -> 3-Dehydroquinate + Phosphate in the cytosol. 3-dehydroquinate synthase, encoded by k141_35_263.
- ATP + L-Homoserine -> ADP + O-Phospho-L-homoserine + H+ in the cytosol. Homoserine kinase, encoded by k141_18_135.
- 3-Carboxy-2-hydroxy-4-methylpentanoate + NAD+ -> (2S)-2-isopropyl-3-oxosuccinate + H+ + NADH in the cytosol. 3-isopropylmalate dehydrogenase, encoded by k141_12_70.
- (2S)-2-isopropyl-3-oxosuccinate + H+ -> 4-Methyl-2-oxopentanoate + CO2 in the cytosol. (2S)-2-isopropyl-3-oxosuccinate decarboxylation (spontaneous), no gene assigned.
- LL-2,6-Diaminoheptanedioate + 2-Oxoglutarate -> L-Glutamate + H2O + H+ + 2,3,4,5-Tetrahydrodipicolinate in the cytosol. LL-diaminopimelate aminotransferase (EC 2.6.1.83), encoded by k141_35_505.
- L-Histidinol + NAD+ -> H+ + L-Histidinal + NADH in the cytosol. L-Histidinol NAD oxidoreductase, encoded by k141_22_114.
- H2O + L-Histidinal + NAD+ -> 2 H+ + L-Histidine + NADH in the cytosol. L-Histidinal NAD oxidoreductase, encoded by k141_22_114.
- S-Adenosyl-L-homocysteine + H+ + 5 Methyltetrahydropteroyltri L glutamate C25H36N8O12 <-> S-Adenosyl-L-methionine + Tetrahydropteroyltri L glutamate C24H34N8O12 in the cytosol. 5-methyltetrahydropteroyltriglutamate methyltransferase, encoded by k141_35_206.
- Glyceraldehyde 3-phosphate + L-Glutamine + Alpha-D-Ribose 5-phosphate -> L-Glutamate + 3 H2O + H+ + Phosphate + Pyridoxal 5'-phosphate in the cytosol. Pyridoxal-5-phosphate synthase, encoded by k141_6_6 and k141_6_7.
- Glyceraldehyde 3-phosphate + L-Glutamine + D-Ribulose 5-phosphate -> L-Glutamate + 3 H2O + H+ + Phosphate + Pyridoxal 5'-phosphate in the cytosol. Pyridoxal-5-phosphate synthase, encoded by k141_6_6 and k141_6_7.
- H2O + 1-(5-Phosphoribosyl)-ATP -> Diphosphate + 1-(5-Phosphoribosyl)-AMP + H+ in the cytosol. Phosphoribosyl-ATP pyrophosphatase, encoded by k141_35_79.
- 2-Methylbutanoyl-CoA + Phosphate -> 2 methylbutanoyl p + CoA in the cytosol. 2 oxobutanoyl coa phosphotransacetylation, encoded by k141_35_282.
- 2 methylbutanoyl p + ADP -> 2 methyl butanoic acid + ATP in the cytosol. 2 methylbutanoyl p acyl kinase, encoded by k141_35_281.
- Isovaleryl-CoA + Phosphate -> CoA + Isovaleryl phosphate in the cytosol. Isovaleryl coa phosphotransacetylation, encoded by k141_35_282.
- ADP + Isovaleryl phosphate -> 3 methylbutanoic acid + ATP in the cytosol. Isovaleryl p acyl kinase, encoded by k141_35_281.
- Isobutyryl-CoA + Phosphate -> CoA + Isobutyryl phosphate in the cytosol. Isobutyryl phosphotransacetylase, encoded by k141_35_282.
- ADP + Isobutyryl phosphate -> 2 methylpropanoic acid + ATP in the cytosol. Isobutyryl p acyl kinase, encoded by k141_35_281.
- 2 methylpropanoic acid [cytosol] + H+ [cytosol] <-> 2 methylpropanoic acid [extracellular space] + H+ [extracellular space]. 2 methylpropanoic acid transport H symport, no gene assigned.
- H2O + L-Threonine O-3-phosphate <-> Phosphate + L-Threonine in the cytosol. Phospho-threonine phosphatase, encoded by k141_39_57.
- O2 + Phenylpyruvate -> Benzaldehyde + H+ + Oxalate in the cytosol. Phenylpyruvate oxidation chemical, no gene assigned.

Genes: k141_39_88, k141_35_281, k141_35_526, k141_35_243, k141_22_160, k141_20_38, k141_34_221, k141_35_466, k141_35_467, k141_35_264, k141_35_525, k141_35_263, k141_18_135, k141_12_70, k141_35_505, k141_22_114, k141_35_206, k141_20_40, k141_20_43, k141_6_6, k141_6_7, k141_35_79, k141_35_282, k141_39_57